Aminosugar metabolism in Streptococcus agalactiae GB00963
Subsystem of AGORA2 Streptococcus agalactiae GB00963, a genome-scale metabolic model of Streptococcus agalactiae GB00963, version 2.01. It holds 18 reactions and 29 genes.

reaction | equation | compartment | EC | gene rule | PMID
AHEXASE3: Hexosaminidase | N,N-diacetylchitobiose + H2O <-> 2 N-acetyl-D-glucosamine | cytosol | 3.2.1.52 | SAG0372_RS0107505 or SAG0372_RS0110105 | -
ACGAMK: N-Acetylglucosamine Kinase | N-acetyl-D-glucosamine + ATP -> N-acetyl-D-glucosamine 6-phosphate(2-) + ADP + H+ | cytosol | 2.7.1.59 | - | -
ACGAMPM: Phosphoacetylglucosamine Mutase | N-acetyl-D-glucosamine 6-phosphate(2-) <-> N-Acetyl-D-glucosamine 1-phosphate | cytosol | 5.4.2.3 | WP_000077169.1_A or WP_000077169.1_B or SAG0372_RS0103040 or SAG0372_RS01000000110455 or WP_000077171.1 or SAG0372_RS0101510 | -
UAGDP: UDP-N-Acetylglucosamine Diphosphorylase | N-Acetyl-D-glucosamine 1-phosphate + H+ + UTP -> Diphosphate + UDP-N-acetyl-alpha-D-glucosamine(2-) | cytosol | 2.7.7.23 | 1154963.3.1202_5_4.peg | -
UAG2E: UDP-N-acetylglucosamine 2-epimerase | UDP-N-acetyl-alpha-D-glucosamine(2-) <-> UDP-N-acetyl-D-mannosamine | cytosol | 5.1.3.14 | SAG0372_RS0101195 or WP_000717640.1 | -
UACMAMAT: beta-1,4-N-acetylmannosaminyltransferase | UDP-N-acetyl-D-mannosamine + Undecaprenyl diphospho N-acetyl-glucosamine <-> N-Acetyl-beta-D-mannosaminyl-1,4-N-acetyl-D- glucosaminyldiphosphoundecaprenol + H+ + UDP | cytosol | 2.4.1.187 | - | -
UAG2EMA: UDP-N-acetyl-D-glucosamine 2-epimerase (Hydrolysis) | H2O + UDP-N-acetyl-alpha-D-glucosamine(2-) <-> N-acetyl-D-mannosamine + H+ + UDP | cytosol | 3.2.1.183, 5.1.3.14, 5.1.3.7 | SAG0372_RS0101195 or WP_000717640.1 | -
ACNAMS: N-acetylneuraminate synthase | N-acetyl-D-mannosamine + H2O + Phosphoenolpyruvate -> N-acetylneuraminate + phosphate | cytosol | 2.5.1.56, 4.1.3.19 | WP_000262516.1 or SAG0372_RS0101200 | -
ACNML: N-Acetylneuraminate lyase | N-acetylneuraminate -> N-acetyl-D-mannosamine + Pyruvate | cytosol | 4.1.3.3 | (SAG0372_RS0104010 or WP_000654095.1) or (WP_000654095.1 or SAG0372_RS0104010) | -
AMANK: N-Acetyl-D-Mannosamine Kinase | N-acetyl-D-mannosamine + ATP -> N-acetyl-D-mannosamine 6-phosphate(2-) + ADP + H+ | cytosol | 2.7.1.60 | SAG0372_RS0104015 | -
AMANAPEr: N-acetylmannosamine 6-phosphate epimerase | N-acetyl-D-mannosamine 6-phosphate(2-) <-> N-acetyl-D-glucosamine 6-phosphate(2-) | cytosol | 5.1.3.9 | SAG0372_RS0103980 or WP_001120331.1 | -
AGDC: N-Acetylglucosamine-6-Phosphate Deacetylase | N-acetyl-D-glucosamine 6-phosphate(2-) + H2O -> Acetate + D-Glucosamine 6-phosphate | cytosol | 3.5.1.25 | SAG0372_RS0108065 or WP_000170466.1 | -
G6PDA: Glucosamine-6-Phosphate Deaminase | D-Glucosamine 6-phosphate + H2O -> D-Fructose 6-phosphate + Ammonium | cytosol | 3.5.99.6 | WP_001263964.1 or SAG0372_RS0102005 | -
GF6PTA: Glutamine-Fructose-6-Phosphate Transaminase | D-Fructose 6-phosphate + L-glutamine -> D-Glucosamine 6-phosphate + L-glutamate | cytosol | 2.6.1.16 | 1154963.3.37.peg | -
CMPSAS: CMP Sialic Acid Synthase | N-acetylneuraminate + CTP -> CMP-N-acetyl-beta-neuraminate(2-) + Diphosphate | cytosol | 2.7.7.43 | SAG0372_RS0101185 | -
UAG4E: UDP-N-Acetylglucosamine 4-Epimerase | UDP-N-acetyl-alpha-D-glucosamine(2-) <-> UDP-N-acetyl-D-galactosamine(2-) | cytosol | 5.1.3.7 | SAG0372_RS0105720 | -
UAGCVT_r: UDP-N-acetylglucosamine 1-carboxyvinyltransferase (EC 2.5.1.7) | Phosphoenolpyruvate + UDP-N-acetyl-alpha-D-glucosamine(2-) <-> phosphate + UDP-N-acetyl-3-O-(1-carboxyvinyl)-D-glucosamine | cytosol | 2.5.1.7 | WP_000357880.1 or WP_001226243.1 or SAG0372_RS0101675 or SAG0372_RS0101790 | -
G4E: UDPglucosamine 4-epimerase | UDP-glucosamine <-> UDP-galactosamine | cytosol | - | SAG0372_RS0105720 | -

Genes: WP_000077169.1_A, WP_000077169.1_B, SAG0372_RS0103040, SAG0372_RS01000000110455, WP_000077171.1, SAG0372_RS0101510, WP_000262516.1, SAG0372_RS0101200, SAG0372_RS0104010, WP_000654095.1, SAG0372_RS0108065, WP_000170466.1, SAG0372_RS0107505, SAG0372_RS0110105, SAG0372_RS0103980, WP_001120331.1, SAG0372_RS0104015, SAG0372_RS0101185, SAG0372_RS0105720, WP_001263964.1, SAG0372_RS0102005, 1154963.3.37.peg, SAG0372_RS0101195, WP_000717640.1, WP_000357880.1, WP_001226243.1, SAG0372_RS0101675, SAG0372_RS0101790, 1154963.3.1202_5_4.peg